Lipoic acid metabolism in Paenibacillus polymyxa M1
Subsystem of Path2Models BMID000000142660, a genome-scale metabolic model of Paenibacillus polymyxa M1. It holds 4 reactions and 2 genes.
The model assigns no subsystems; reactions are grouped by the KEGG pathway of their KEGG reaction, so a group may be only a fragment of its pathway. Arrows are two-way because the pipeline did not curate directions.

1. R07771 (MNXR60509_i), EC 2.7.7.63
   AMP + a [lipoyl-carrier protein] N6-lipoyl-L-lysine <-> lipoyl-AMP(1-) + apoprotein  (intracellular)
   Genes: PPM_1252

2. ATP:lipoate adenylyltransferase (MNXR8719_i), EC 2.7.7.63
   H(+) + lipoate + ATP <-> diphosphate(3-) + lipoyl-AMP(1-)  (intracellular)
   Genes: PPM_1252

3. lipoyl-[acp]:protein N6-lipoyltransferase (MNXR60508_i), EC 2.3.1.181
   holo-[acyl-carrier protein] + a [lipoyl-carrier protein] N6-lipoyl-L-lysine <-> Lipoyl-[acp] + apoprotein  (intracellular)
   Genes: PPM_3006

4. octanoyl-[acp]:protein N6-octanoyltransferase (MNXR48828_i), EC 2.3.1.181
   apoprotein + octanoyl-[acyl-carrier protein] <-> Protein N6-(octanoyl)lysine + holo-[acyl-carrier protein]  (intracellular)
   Genes: PPM_3006

Genes: PPM_3006, PPM_1252